folate transformations I in Brevibacterium linens
Subsystem of Brevibacterium_linens_Metacyc (JunGeng/Microbiota-D3), a genome-scale metabolic model of Brevibacterium linens. It holds 7 reactions and 9 genes.

- L-serine + H4PteGlun <=> glycine + (-)CH2H4folate + H2O in the system. serine hydroxymethyltransferase;5,10-methylenetetrahydrofolate:glycine hydroxymethyltransferase (EC 2.1.2.1), encoded by WP_039206289.1 or WP_062860492.1.
- glycine + NAD+ + H4PteGlun <=> ammonium + CO2 + (-)CH2H4folate + NADH in the system. gcv system;glycine decarboxylase;glycine cleavage complex, encoded by WP_062860700.1 or WP_082819253.1.
- (-)CH2H4folate + NADH + H+ => 5-METHYL-THF-GLU-N + NAD+ in the system. 5,10-methylenetetrahydrofolate reductase;methylene tetrahydrofolate reductase (EC 1.5.1.20), encoded by WP_064485773.1.
- (-)CH2H4folate + NADP+ <=> 5-10-METHENYL-THF-GLU-N + NADPH in the system. NADP-dependent methylene tetrahydrofolate dehydrogenase;NADP+-dependent methylenetetrahydrofolate dehydrogenase;NADP-dependent methylenetetrahydrofolate dehydrogenase;5,10-methylenetetrahydrofolate:NADP+ oxidoreductase (EC 1.5.1.5), encoded by WP_062861315.1.
- 5-10-METHENYL-THF-GLU-N + H2O <=> FORMYL-THF-GLU-N + H+ in the system. methenyl tetrahydrofolate cyclohydrolase;methenyltetrahydrofolate cyclohydrolase;5,10-methenyltetrahydrofolate 5-hydrolase (decyclizing);5,10-methenyl-tetrahydropteroyl-[gamma-Glu] 5-hydrolase (decyclizing) (EC 3.5.4.9), encoded by WP_062861315.1.
- FORMYL-THF-GLU-N + H2O => formate + H+ + H4PteGlun in the system. 10-formyltetrahydrofolate hydrolase;formyltetrahydrofolate deformylase (EC 3.5.1.10), encoded by WP_039206290.1 or WP_062860496.1.
- ATP + formate + H4PteGlun <=> ADP + FORMYL-THF-GLU-N + phosphate in the system. formate--tetrahydrofolate ligase;formate:tetrahydrofolate ligase;formyltetrahydrofolate synthetase;formate:tetrahydropteroylpolyglutamate ligase;formate-tetrahydrofolate ligase (EC 6.3.4.3), encoded by WP_062862227.1.